Reactions with no subsystem in Yarrowia lipolytica (part 3 of 4)
Subsystem of v4.1.2 (Halion1/dFBA-Y.lipo), a genome-scale metabolic model of Yarrowia lipolytica. It holds 668 reactions and 183 genes.

313. D-arabinose 1-dehydrogenase (NADP), EC 1.1.1.117
   D-arabinose + NADP(+) -> D-arabinono-1,4-lactone + H+ + NADPH  (cytoplasm)
   Genes: YALI0A15906g or YALI0B07117g or YALI0B21780g or YALI0C09119g or YALI0C13508g or YALI0D04092g or YALI0E18348g or YALI0F06974g
   KEGG R01575

314. D-erythrose 4-phosphate transport
   D-erythrose 4-phosphate [cytoplasm] <-> D-erythrose 4-phosphate [mitochondrion]
   Note: Modeling reaction required for intercellular transport, gene unknown

315. D-sorbitol transport
   D-glucitol [extracellular] <-> D-glucitol [cytoplasm]
   Note: Modeling reaction required for intercellular transport, gene unknown

316. D-xylose transport
   D-xylose [extracellular] <-> D-xylose [cytoplasm]
   Note: Modeling reaction required for intercellular transport, gene unknown

317. deamino-NAD+ diffusion
   deamido-NAD(+) [cytoplasm] <-> deamido-NAD(+) [nucleus]
   Note: Modeling reaction required for intercellular transport, gene unknown

318. deoxycytidine transport
   deoxycytidine [extracellular] -> deoxycytidine [cytoplasm]
   Note: Modeling reaction required for intercellular transport, gene unknown

319. deoxyuridine transport
   2'-deoxyuridine [extracellular] -> 2'-deoxyuridine [cytoplasm]
   Note: Modeling reaction required for intercellular transport, gene unknown

320. dGDP transport
   dGDP [cytoplasm] <-> dGDP [nucleus]
   Note: Modeling reaction required for intercellular transport, gene unknown

321. dihydrofolate transport
   dihydrofolic acid [cytoplasm] <-> dihydrofolic acid [mitochondrion]
   Note: Modeling reaction required for intercellular transport, gene unknown

322. dihydropteroate transport
   7,8-dihydropteroate [cytoplasm] <-> 7,8-dihydropteroate [mitochondrion]
   Note: Modeling reaction required for intercellular transport, gene unknown

323. dihydroxyacetone phosphate transport
   dihydroxyacetone phosphate [mitochondrion] <-> dihydroxyacetone phosphate [cytoplasm]
   Evidence: PMID 22672422
   Note: Modeling reaction required for intercellular transport, gene unknown

324. dihydroxyacetone phosphate transport, cytoplasm-ER membrane
   dihydroxyacetone phosphate [cytoplasm] <-> dihydroxyacetone phosphate [endoplasmic reticulum membrane]
   Note: Modeling reaction required for intercellular transport, gene unknown

325. dihydroxyacetone phosphate transport, cytoplasm-lipid particle
   dihydroxyacetone phosphate [cytoplasm] <-> dihydroxyacetone phosphate [lipid particle]
   Note: Modeling reaction required for intercellular transport, gene unknown

326. diphosphate transport
   diphosphate [cytoplasm] <-> diphosphate [peroxisome]
   Note: Modeling reaction required for intercellular transport, gene unknown

327. dolichol phosphate transport
   dolichyl phosphate [cytoplasm] <-> dolichyl phosphate [endoplasmic reticulum]
   Note: Modeling reaction required for intercellular transport, gene unknown

328. dUDP diffusion
   dUDP [cytoplasm] <-> dUDP [nucleus]
   Note: Modeling reaction required for intercellular transport, gene unknown

329. dUMP transport
   dUMP [cytoplasm] <-> dUMP [nucleus]
   Note: Modeling reaction required for intercellular transport, gene unknown

330. farnesyl diphosphate transport
   farnesyl diphosphate [cytoplasm] <-> farnesyl diphosphate [mitochondrion]
   Note: Modeling reaction required for intercellular transport, gene unknown

331. myristate (n-C14:0) transport
   myristate [extracellular] <-> myristate [cytoplasm]
   Note: Modeling reaction required for intercellular transport, gene unknown

332. fatty acid transport
   myristate [cytoplasm] <-> myristate [peroxisome]
   Note: Modeling reaction required for intercellular transport, gene unknown

333. myristate transport, cytoplasm-ER membrane
   myristate [cytoplasm] <-> myristate [endoplasmic reticulum membrane]
   Note: Modeling reaction required for intercellular transport, gene unknown

334. myristate transport, ER membrane-lipid particle
   myristate [endoplasmic reticulum membrane] <-> myristate [lipid particle]
   Note: Modeling reaction required for intercellular transport, gene unknown

335. formate transport
   formate [mitochondrion] -> formate [cytoplasm]
   Note: Modeling reaction required for intercellular transport, gene unknown

336. formate transport
   formate [extracellular] <-> formate [cytoplasm]
   Note: Modeling reaction required for intercellular transport, gene unknown

337. fumarate(2-) exchange
   fumarate ->  (extracellular)
   Genes: YALI0E32901g or YALI0C15488g
   Note: Modeling reaction

338. GDP transport
   GDP [Golgi] <-> GDP [cytoplasm]
   Note: Modeling reaction required for intercellular transport, gene unknown

339. GDP transport
   GDP [cytoplasm] <-> GDP [nucleus]
   Note: Modeling reaction required for intercellular transport, gene unknown

340. glucose transport, vacuolar
   D-glucose [cytoplasm] <-> D-glucose [vacuole]
   Note: Modeling reaction required for intercellular transport, gene unknown

341. glycerol-3-phosphate shuttle
   glycerol 3-phosphate [cytoplasm] <-> glycerol 3-phosphate [mitochondrion]
   Evidence: PMID 22672422
   Note: Modeling reaction required for intercellular transport, gene unknown

342. glycerol 3-phosphate transport, mitochondrion-mitochondrial membrane
   glycerol 3-phosphate [mitochondrion] <-> glycerol 3-phosphate [mitochondrial membrane]
   Note: Modeling reaction required for intercellular transport, gene unknown

343. glycoaldehyde transport
   glycolaldehyde [extracellular] <-> glycolaldehyde [cytoplasm]
   Note: Modeling reaction required for intercellular transport, gene unknown

344. glycoaldehyde transport
   glycolaldehyde [cytoplasm] <-> glycolaldehyde [mitochondrion]
   Note: Modeling reaction required for intercellular transport, gene unknown

345. glyoxylate transport
   glyoxylate [cytoplasm] <-> glyoxylate [extracellular]
   Note: Modeling reaction required for intercellular transport, gene unknown

346. glyoxylate transport
   glyoxylate [cytoplasm] <-> glyoxylate [peroxisome]
   Note: Modeling reaction required for intercellular transport, gene unknown

347. guanosine transport
   guanosine [extracellular] -> guanosine [cytoplasm]
   Note: Modeling reaction required for intercellular transport, gene unknown

348. H+ diffusion
   H+ [extracellular] -> H+ [cytoplasm]
   Note: Modeling reaction required for intercellular transport, gene unknown

349. H+ diffusion
   H+ [cytoplasm] <-> H+ [endoplasmic reticulum]
   Note: Modeling reaction required for intercellular transport, gene unknown

350. H+ diffusion
   H+ [cytoplasm] <-> H+ [Golgi]
   Note: Modeling reaction required for intercellular transport, gene unknown

351. H+ diffusion
   H+ [cytoplasm] <-> H+ [lipid particle]
   Note: Modeling reaction required for intercellular transport, gene unknown

352. H+ diffusion
   H+ [cytoplasm] <-> H+ [nucleus]
   Note: Modeling reaction required for intercellular transport, gene unknown

353. H+ diffusion
   H+ [cytoplasm] <-> H+ [peroxisome]
   Note: Modeling reaction required for intercellular transport, gene unknown

354. H+ diffusion
   H+ [cytoplasm] <-> H+ [vacuole]
   Note: Modeling reaction required for intercellular transport, gene unknown

355. hexadecanoate (n-C16:0) transport
   palmitate [extracellular] <-> palmitate [cytoplasm]
   Note: Modeling reaction required for intercellular transport, gene unknown

356. fatty acid transport
   palmitate [cytoplasm] <-> palmitate [peroxisome]
   Note: Modeling reaction required for intercellular transport, gene unknown

357. palmitate transport, cytoplasm-ER membrane
   palmitate [cytoplasm] <-> palmitate [endoplasmic reticulum membrane]
   Note: Modeling reaction required for intercellular transport, gene unknown

358. hexadecanoate (n-C16:0) transport, cytoplasm-lipid particle
   palmitate [cytoplasm] <-> palmitate [lipid particle]
   Note: Modeling reaction required for intercellular transport, gene unknown

359. palmitate transport, cell envelope-cytoplasm
   palmitate [cell envelope] <-> palmitate [cytoplasm]
   Note: Modeling reaction required for intercellular transport, gene unknown

360. palmitate transport, mitochondrial membrane-cytoplasm
   palmitate [mitochondrial membrane] <-> palmitate [cytoplasm]
   Note: Modeling reaction required for intercellular transport, gene unknown

361. hexadecenoate (n-C16:1) transport
   palmitoleate [extracellular] <-> palmitoleate [cytoplasm]
   Note: Modeling reaction required for intercellular transport, gene unknown

362. fatty acid transport
   palmitoleate [cytoplasm] <-> palmitoleate [peroxisome]
   Note: Modeling reaction required for intercellular transport, gene unknown

363. palmitoleate transport, cytoplasm-ER membrane
   palmitoleate [cytoplasm] <-> palmitoleate [endoplasmic reticulum membrane]
   Note: Modeling reaction required for intercellular transport, gene unknown

364. hexadecenoate (n-C16:1) transport, cytoplasm-lipid particle
   palmitoleate [cytoplasm] <-> palmitoleate [lipid particle]
   Note: Modeling reaction required for intercellular transport, gene unknown

365. palmitoleate transport, cell envelope-cytoplasm
   palmitoleate [cell envelope] <-> palmitoleate [cytoplasm]
   Note: Modeling reaction required for intercellular transport, gene unknown

366. hydrogen peroxide transport
   hydrogen peroxide [cytoplasm] <-> hydrogen peroxide [nucleus]
   Note: Modeling reaction required for intercellular transport, gene unknown

367. hydroxymethylglutaryl-CoA transport
   3-hydroxy-3-methylglutaryl-CoA [cytoplasm] <-> 3-hydroxy-3-methylglutaryl-CoA [mitochondrion]
   Note: Modeling reaction required for intercellular transport, gene unknown

368. hypoxanthine transport
   hypoxanthine [extracellular] <-> hypoxanthine [cytoplasm]
   Note: Modeling reaction required for intercellular transport, gene unknown

369. indole-3-acetaldehyde transport
   indol-3-ylacetaldehyde [cytoplasm] <-> indol-3-ylacetaldehyde [mitochondrion]
   Note: Modeling reaction required for intercellular transport, gene unknown

370. indole-3-acetaldehyde transport
   indol-3-ylacetaldehyde [cytoplasm] <-> indol-3-ylacetaldehyde [extracellular]
   Note: Modeling reaction required for intercellular transport, gene unknown

371. indole-3-acetate transport
   indole-3-acetate [cytoplasm] <-> indole-3-acetate [mitochondrion]
   Note: Modeling reaction required for intercellular transport, gene unknown

372. inosine transport
   inosine [extracellular] -> inosine [cytoplasm]
   Note: Modeling reaction required for intercellular transport, gene unknown

373. IPC transport
   inositol-P-ceramide A (C24) [Golgi] <-> inositol-P-ceramide A (C24) [endoplasmic reticulum]
   Note: Modeling reaction required for intercellular transport, gene unknown

374. IPC transport
   inositol-P-ceramide B (C24) [Golgi] <-> inositol-P-ceramide B (C24) [endoplasmic reticulum]
   Note: Modeling reaction required for intercellular transport, gene unknown

375. IPC transport
   inositol-P-ceramide B' (C24) [Golgi] <-> inositol-P-ceramide B' (C24) [endoplasmic reticulum]
   Note: Modeling reaction required for intercellular transport, gene unknown

376. IPC transport
   inositol-P-ceramide C (C24) [Golgi] <-> inositol-P-ceramide C (C24) [endoplasmic reticulum]
   Note: Modeling reaction required for intercellular transport, gene unknown

377. IPC transport
   inositol-P-ceramide D (C24) [Golgi] <-> inositol-P-ceramide D (C24) [endoplasmic reticulum]
   Note: Modeling reaction required for intercellular transport, gene unknown

378. IPC transport
   inositol-P-ceramide A (C26) [Golgi] <-> inositol-P-ceramide A (C26) [endoplasmic reticulum]
   Note: Modeling reaction required for intercellular transport, gene unknown

379. IPC transport
   inositol-P-ceramide B (C26) [Golgi] <-> inositol-P-ceramide B (C26) [endoplasmic reticulum]
   Note: Modeling reaction required for intercellular transport, gene unknown

380. IPC transport
   inositol-P-ceramide B' (C26) [Golgi] <-> inositol-P-ceramide B' (C26) [endoplasmic reticulum]
   Note: Modeling reaction required for intercellular transport, gene unknown

381. IPC transport
   inositol-P-ceramide C (C26) [Golgi] <-> inositol-P-ceramide C (C26) [endoplasmic reticulum]
   Note: Modeling reaction required for intercellular transport, gene unknown

382. IPC transport
   inositol-P-ceramide D (C26) [Golgi] <-> inositol-P-ceramide D (C26) [endoplasmic reticulum]
   Note: Modeling reaction required for intercellular transport, gene unknown

383. L-alanine transport
   L-alanine [mitochondrion] -> L-alanine [cytoplasm]
   Note: Modeling reaction required for intercellular transport, gene unknown

384. L-arabinitol transport
   L-arabinitol [extracellular] <-> L-arabinitol [cytoplasm]
   Note: Modeling reaction required for intercellular transport, gene unknown

385. L-arabinoase transport
   L-arabinose [extracellular] <-> L-arabinose [cytoplasm]
   Note: Modeling reaction required for intercellular transport, gene unknown

386. L-carnitine transport
   (R)-carnitine [mitochondrion] -> (R)-carnitine [cytoplasm]
   Note: Modeling reaction required for intercellular transport, gene unknown

387. L-erythro-4-hydroxyglutamate transport
   erythro-4-hydroxy-L-glutamic acid [cytoplasm] <-> erythro-4-hydroxy-L-glutamic acid [mitochondrion]
   Note: Modeling reaction required for intercellular transport, gene unknown

388. L-erythro-4-hydroxyglutamate transport
   erythro-4-hydroxy-L-glutamic acid [cytoplasm] <-> erythro-4-hydroxy-L-glutamic acid [peroxisome]
   Note: Modeling reaction required for intercellular transport, gene unknown

389. L-glutamate 5-semialdehyde dehydratase
   L-glutamic 5-semialdehyde <-> 1-pyrroline-5-carboxylate + H+ + H2O  (cytoplasm)
   Note: Identified by MENECO to produce biomass components

390. L-homoserine transport
   L-homoserine [extracellular] <-> L-homoserine [cytoplasm]
   Note: Modeling reaction required for intercellular transport, gene unknown

391. L-isoleucine transport
   L-isoleucine [mitochondrion] -> L-isoleucine [cytoplasm]
   Note: Modeling reaction required for intercellular transport, gene unknown

392. L-sorbitol transport
   L-glucitol [extracellular] <-> L-glucitol [cytoplasm]
   Note: Modeling reaction required for intercellular transport, gene unknown

393. L-sorbose transport
   L-sorbose [extracellular] <-> L-sorbose [cytoplasm]
   Note: Modeling reaction required for intercellular transport, gene unknown

394. M(IP)2C transport
   inositol phosphomannosylinositol phosphoceramide A (C24) [Golgi] <-> inositol phosphomannosylinositol phosphoceramide A (C24) [endoplasmic reticulum]
   Note: Modeling reaction required for intercellular transport, gene unknown

395. M(IP)2C transport
   inositol phosphomannosylinositol phosphoceramide B (C24) [Golgi] <-> inositol phosphomannosylinositol phosphoceramide B (C24) [endoplasmic reticulum]
   Note: Modeling reaction required for intercellular transport, gene unknown

396. M(IP)2C transport
   inositol phosphomannosylinositol phosphoceramide B' (C24) [Golgi] <-> inositol phosphomannosylinositol phosphoceramide B' (C24) [endoplasmic reticulum]
   Note: Modeling reaction required for intercellular transport, gene unknown

397. M(IP)2C transport
   inositol phosphomannosylinositol phosphoceramide C (C24) [Golgi] <-> inositol phosphomannosylinositol phosphoceramide C (C24) [endoplasmic reticulum]
   Note: Modeling reaction required for intercellular transport, gene unknown

398. M(IP)2C transport
   inositol phosphomannosylinositol phosphoceramide D (C24) [Golgi] <-> inositol phosphomannosylinositol phosphoceramide D (C24) [endoplasmic reticulum]
   Note: Modeling reaction required for intercellular transport, gene unknown

399. M(IP)2C transport
   inositol phosphomannosylinositol phosphoceramide A (C26) [Golgi] <-> inositol phosphomannosylinositol phosphoceramide A (C26) [endoplasmic reticulum]
   Note: Modeling reaction required for intercellular transport, gene unknown

400. M(IP)2C transport
   inositol phosphomannosylinositol phosphoceramide B (C26) [Golgi] <-> inositol phosphomannosylinositol phosphoceramide B (C26) [endoplasmic reticulum]
   Note: Modeling reaction required for intercellular transport, gene unknown

401. M(IP)2C transport
   inositol phosphomannosylinositol phosphoceramide B' (C26) [Golgi] <-> inositol phosphomannosylinositol phosphoceramide B' (C26) [endoplasmic reticulum]
   Note: Modeling reaction required for intercellular transport, gene unknown

402. M(IP)2C transport
   inositol phosphomannosylinositol phosphoceramide C (C26) [Golgi] <-> inositol phosphomannosylinositol phosphoceramide C (C26) [endoplasmic reticulum]
   Note: Modeling reaction required for intercellular transport, gene unknown

403. M(IP)2C transport
   inositol phosphomannosylinositol phosphoceramide D (C26) [Golgi] <-> inositol phosphomannosylinositol phosphoceramide D (C26) [endoplasmic reticulum]
   Note: Modeling reaction required for intercellular transport, gene unknown

404. mannan transport
   mannan [cytoplasm] <-> mannan [endoplasmic reticulum]
   Note: Modeling reaction required for intercellular transport, gene unknown

405. methionine transport
   L-methionine [mitochondrion] -> L-methionine [cytoplasm]
   Note: Modeling reaction required for intercellular transport, gene unknown

406. MIPC transport
   mannosylinositol phosphorylceramide A (C24) [Golgi] <-> mannosylinositol phosphorylceramide A (C24) [endoplasmic reticulum]
   Note: Modeling reaction required for intercellular transport, gene unknown

407. MIPC transport
   mannosylinositol phosphorylceramide B (C24) [Golgi] <-> mannosylinositol phosphorylceramide B (C24) [endoplasmic reticulum]
   Note: Modeling reaction required for intercellular transport, gene unknown

408. MIPC transport
   mannosylinositol phosphorylceramide B' (C24) [Golgi] <-> mannosylinositol phosphorylceramide B' (C24) [endoplasmic reticulum]
   Note: Modeling reaction required for intercellular transport, gene unknown

409. MIPC transport
   mannosylinositol phosphorylceramide C (C24) [Golgi] <-> mannosylinositol phosphorylceramide C (C24) [endoplasmic reticulum]
   Note: Modeling reaction required for intercellular transport, gene unknown

410. MIPC transport
   mannosylinositol phosphorylceramide D (C24) [Golgi] <-> mannosylinositol phosphorylceramide D (C24) [endoplasmic reticulum]
   Note: Modeling reaction required for intercellular transport, gene unknown

411. MIPC transport
   mannosylinositol phosphorylceramide A (C26) [Golgi] <-> mannosylinositol phosphorylceramide A (C26) [endoplasmic reticulum]
   Note: Modeling reaction required for intercellular transport, gene unknown

412. MIPC transport
   mannosylinositol phosphorylceramide B (C26) [Golgi] <-> mannosylinositol phosphorylceramide B (C26) [endoplasmic reticulum]
   Note: Modeling reaction required for intercellular transport, gene unknown

413. MIPC transport
   mannosylinositol phosphorylceramide B' (C26) [Golgi] <-> mannosylinositol phosphorylceramide B' (C26) [endoplasmic reticulum]
   Note: Modeling reaction required for intercellular transport, gene unknown

414. MIPC transport
   mannosylinositol phosphorylceramide C (C26) [Golgi] <-> mannosylinositol phosphorylceramide C (C26) [endoplasmic reticulum]
   Note: Modeling reaction required for intercellular transport, gene unknown

415. MIPC transport
   mannosylinositol phosphorylceramide D (C26) [Golgi] <-> mannosylinositol phosphorylceramide D (C26) [endoplasmic reticulum]
   Note: Modeling reaction required for intercellular transport, gene unknown

416. NADPH transport
   NADPH [cytoplasm] <-> NADPH [endoplasmic reticulum]
   Note: Modeling reaction required for intercellular transport, gene unknown

417. NH3 transport
   ammonium [cytoplasm] <-> ammonium [mitochondrion]
   Note: Modeling reaction required for intercellular transport, gene unknown

418. nicotinamide diffusion
   nicotinamide [cytoplasm] <-> nicotinamide [nucleus]
   Note: Modeling reaction required for intercellular transport, gene unknown

419. NMN transport
   NMN [extracellular] -> NMN [cytoplasm]
   Note: Modeling reaction required for intercellular transport, gene unknown

420. NMN transport
   NMN [cytoplasm] <-> NMN [nucleus]
   Note: Modeling reaction required for intercellular transport, gene unknown

421. NMN transport
   NMN [cytoplasm] <-> NMN [peroxisome]
   Note: Modeling reaction required for intercellular transport, gene unknown

422. O2 transport
   oxygen [cytoplasm] <-> oxygen [endoplasmic reticulum]
   Note: Modeling reaction required for intercellular transport, gene unknown

423. O2 transport
   oxygen [cytoplasm] <-> oxygen [mitochondrion]
   Note: Modeling reaction required for intercellular transport, gene unknown

424. O2 transport
   oxygen [extracellular] <-> oxygen [cytoplasm]
   Note: Modeling reaction required for intercellular transport, gene unknown

425. O2 transport
   oxygen [cytoplasm] <-> oxygen [peroxisome]
   Note: Modeling reaction required for intercellular transport, gene unknown

426. octadecanoate (n-C18:0) transport
   stearate [extracellular] <-> stearate [cytoplasm]
   Note: Modeling reaction required for intercellular transport, gene unknown

427. octadecanoate (n-C18:0) transport
   stearate [cytoplasm] <-> stearate [peroxisome]
   Evidence: PMID 8993619
   Note: Modeling reaction required for intercellular transport, gene unknown

428. stearate transport, cytoplasm-ER membrane
   stearate [cytoplasm] <-> stearate [endoplasmic reticulum membrane]
   Note: Modeling reaction required for intercellular transport, gene unknown

429. octadecanoate (n-C18:0) transport, cytoplasm-lipid particle
   stearate [cytoplasm] <-> stearate [lipid particle]
   Note: Modeling reaction required for intercellular transport, gene unknown

430. stearate transport, cell envelope-cytoplasm
   stearate [cell envelope] <-> stearate [cytoplasm]
   Note: Modeling reaction required for intercellular transport, gene unknown

431. stearate transport, mitochondrial membrane-cytoplasm
   stearate [mitochondrial membrane] <-> stearate [cytoplasm]
   Note: Modeling reaction required for intercellular transport, gene unknown

432. oxaloacetate transport
   oxaloacetate [cytoplasm] <-> oxaloacetate [extracellular]
   Note: Modeling reaction required for intercellular transport, gene unknown

433. palmitoyl-CoA transport
   palmitoyl-CoA [cytoplasm] <-> palmitoyl-CoA [endoplasmic reticulum]
   Note: Modeling reaction required for intercellular transport, gene unknown

434. panthetheine 4'-phosphate transport
   pantetheine 4'-phosphate [cytoplasm] <-> pantetheine 4'-phosphate [mitochondrion]
   Note: Modeling reaction required for intercellular transport, gene unknown

435. phenylacetaldehyde transport
   phenylacetaldehyde [cytoplasm] <-> phenylacetaldehyde [extracellular]
   Note: Modeling reaction required for intercellular transport, gene unknown

436. phenylacetaldehyde transport
   phenylacetaldehyde [cytoplasm] <-> phenylacetaldehyde [mitochondrion]
   Note: Modeling reaction required for intercellular transport, gene unknown

437. phosphate transport
   phosphate [cytoplasm] <-> phosphate [vacuole]
   Note: Modeling reaction required for intercellular transport, gene unknown

438. protoporphyrinogen IX transport
   protoporphyrinogen [cytoplasm] <-> protoporphyrinogen [mitochondrion]
   Note: Modeling reaction required for intercellular transport, gene unknown

439. PRPP transport
   PRPP [cytoplasm] <-> PRPP [mitochondrion]
   Note: Modeling reaction required for intercellular transport, gene unknown

440. pyrophosphate transport
   diphosphate [cytoplasm] <-> diphosphate [mitochondrion]
   Note: Modeling reaction required for intercellular transport, gene unknown

441. quinolinate transport
   quinolinate [cytoplasm] <-> quinolinate [mitochondrion]
   Note: Modeling reaction required for intercellular transport, gene unknown

442. reduced thioredoxin transport
   TRX1 [cytoplasm] <-> TRX1 [peroxisome]
   Note: Modeling reaction required for intercellular transport, gene unknown

443. riboflavin transport
   riboflavin [extracellular] -> riboflavin [cytoplasm]
   Note: Modeling reaction required for intercellular transport, gene unknown

444. riboflavin transport
   riboflavin [cytoplasm] -> riboflavin [mitochondrion]
   Note: Modeling reaction required for intercellular transport, gene unknown

445. ribose transporter
   D-ribose [extracellular] -> D-ribose [cytoplasm]
   Note: Modeling reaction required for intercellular transport, gene unknown

446. squalene transport
   squalene [cytoplasm] <-> squalene [endoplasmic reticulum]
   Note: Modeling reaction required for intercellular transport, gene unknown

447. squalene-2,3-epoxide transport
   (S)-2,3-epoxysqualene [endoplasmic reticulum] <-> (S)-2,3-epoxysqualene [cytoplasm]
   Note: Modeling reaction required for intercellular transport, gene unknown

448. thymidine transport
   thymidine [extracellular] -> thymidine [cytoplasm]
   Note: Modeling reaction required for intercellular transport, gene unknown

449. trehalose transporter
   H+ [cytoplasm] + trehalose [cytoplasm] <-> H+ [extracellular] + trehalose [extracellular]
   Genes: YALI0A14212g or YALI0B00396g
   Evidence: PMID 10957961
   Note: Reaction included due to orthology with S. cerevisiae gene, added by getModelFromHomology

450. trehalose vacuolar transport
   trehalose [cytoplasm] <-> trehalose [vacuole]
   Note: Modeling reaction required for intercellular transport, gene unknown

451. tryptophol transport
   tryptophol [cytoplasm] <-> tryptophol [extracellular]
   Note: Modeling reaction required for intercellular transport, gene unknown

452. tryptophol transport
   tryptophol [cytoplasm] <-> tryptophol [mitochondrion]
   Note: Modeling reaction required for intercellular transport, gene unknown

453. water diffusion
   H2O [cytoplasm] <-> H2O [endoplasmic reticulum]
   Note: Modeling reaction required for intercellular transport, gene unknown

454. water diffusion
   H2O [cytoplasm] <-> H2O [Golgi]
   Note: Modeling reaction required for intercellular transport, gene unknown

455. water diffusion
   H2O [cytoplasm] <-> H2O [mitochondrion]
   Note: Modeling reaction required for intercellular transport, gene unknown

456. water diffusion
   H2O [cytoplasm] <-> H2O [nucleus]
   Note: Modeling reaction required for intercellular transport, gene unknown

457. water diffusion
   H2O [cytoplasm] <-> H2O [peroxisome]
   Note: Modeling reaction required for intercellular transport, gene unknown

458. water diffusion
   H2O [cytoplasm] <-> H2O [vacuole]
   Note: Modeling reaction required for intercellular transport, gene unknown

459. xanthine transport
   9H-xanthine [extracellular] <-> 9H-xanthine [cytoplasm]
   Note: Modeling reaction required for intercellular transport, gene unknown

460. xanthine phosphoribosyltransferase, EC 2.4.2.-
   9H-xanthine + PRPP -> diphosphate + xanthosine-5-phosphate  (cytoplasm)
   Genes: YALI0E16753g
   KEGG R02142
   Note: Reaction included due to orthology and bidirectional BLAST with S. cerevisiae gene, added by getModelFromHomology

461. xanthosine transport
   xanthosine [extracellular] -> xanthosine [cytoplasm]
   Note: Modeling reaction required for intercellular transport, gene unknown

462. xylitol transport
   xylitol [extracellular] <-> xylitol [cytoplasm]
   Note: Modeling reaction required for intercellular transport, gene unknown

463. coenzyme A transport
   coenzyme A [cytoplasm] <-> coenzyme A [lipid particle]
   Evidence: PMID 22672422
   KEGG R00197
   Note: Modeling reaction required for intercellular transport, gene unknown

464. 14-demethyllanosterol transport
   14-demethyllanosterol [extracellular] <-> 14-demethyllanosterol [cytoplasm]
   Note: Modeling reaction required for intercellular transport, gene unknown

465. ergosta-5,7,22,24(28)-tetraen-3beta-ol transport
   ergosta-5,7,22,24(28)-tetraen-3beta-ol [extracellular] <-> ergosta-5,7,22,24(28)-tetraen-3beta-ol [cytoplasm]
   Note: Modeling reaction required for intercellular transport, gene unknown

466. ergosta-5,6,22,24,(28)-tetraen-3beta-ol transport
   ergosta-5,7,22,24(28)-tetraen-3beta-ol [cytoplasm] <-> ergosta-5,7,22,24(28)-tetraen-3beta-ol [endoplasmic reticulum]
   Note: Modeling reaction required for intercellular transport, gene unknown

467. 3-hydroxyacyl-thioester dehydratase (trans-but-2-enoyl-ACP), EC 4.2.1.-
   3-hydroxybutanoyl-ACP <-> H2O + trans-but-2-enoyl-ACP  (mitochondrion)
   Genes: YALI0A19096g
   Evidence: PMID 15387819
   Note: Reaction included due to orthology with S. cerevisiae gene, added by getModelFromHomology

468. 3-hydroxyacyl-thioester dehydratase (trans-hex-2-enoyl-ACP), EC 4.2.1.-
   3-hydroxyhexanoyl-ACP <-> H2O + trans-hex-2-enoyl-ACP  (mitochondrion)
   Genes: YALI0A19096g
   Evidence: PMID 15387819
   Note: Reaction included due to orthology with S. cerevisiae gene, added by getModelFromHomology

469. 3-hydroxyacyl-thioester dehydratase (trans-oct-2-enoyl-ACP), EC 4.2.1.-
   3-hydroxyoctanoyl-ACP <-> H2O + trans-oct-2-enoyl-ACP  (mitochondrion)
   Genes: YALI0A19096g
   Evidence: PMID 15387819
   Note: Reaction included due to orthology with S. cerevisiae gene, added by getModelFromHomology

470. octanoate (n-C8:0) transport
   octanoate [extracellular] <-> octanoate [cytoplasm]
   Note: Modeling reaction required for intercellular transport, gene unknown

471. fatty acid transport
   octanoate [cytoplasm] <-> octanoate [peroxisome]
   Note: Modeling reaction required for intercellular transport, gene unknown

472. decanoate (n-C10:0) transport
   decanoate [extracellular] <-> decanoate [cytoplasm]
   Note: Modeling reaction required for intercellular transport, gene unknown

473. fatty acid transport
   decanoate [cytoplasm] <-> decanoate [peroxisome]
   Note: Modeling reaction required for intercellular transport, gene unknown

474. laurate (n-C12:0) transport
   laurate [extracellular] <-> laurate [cytoplasm]
   Note: Modeling reaction required for intercellular transport, gene unknown

475. fatty acid transport
   laurate [cytoplasm] <-> laurate [peroxisome]
   Note: Modeling reaction required for intercellular transport, gene unknown

476. laurate transport, cytoplasm-ER membrane
   laurate [cytoplasm] <-> laurate [endoplasmic reticulum membrane]
   Note: Modeling reaction required for intercellular transport, gene unknown

477. laurate transport, ER membrane-lipid particle
   laurate [endoplasmic reticulum membrane] <-> laurate [lipid particle]
   Note: Modeling reaction required for intercellular transport, gene unknown

478. butyrate (n-C4:0) transport
   butyrate [extracellular] <-> butyrate [cytoplasm]
   Note: Modeling reaction required for intercellular transport, gene unknown

479. butyrate (n-C4:0) transport, cytoplasm-peroxisome
   butyrate [cytoplasm] <-> butyrate [peroxisome]
   Note: Modeling reaction required for intercellular transport, gene unknown

480. hexanoate (n-C6:0) transport
   hexanoate [extracellular] <-> hexanoate [cytoplasm]
   Note: Modeling reaction required for intercellular transport, gene unknown

481. hexanoate (n-C6:0) transport, cytoplasm-peroxisome
   hexanoate [cytoplasm] <-> hexanoate [peroxisome]
   Note: Modeling reaction required for intercellular transport, gene unknown

482. octadecenoate (n-C18:1) transport
   oleate [extracellular] <-> oleate [cytoplasm]
   Note: Modeling reaction required for intercellular transport, gene unknown

483. octadecenoate (n-C18:1) transport, cytoplasm-peroxisome
   oleate [cytoplasm] <-> oleate [peroxisome]
   Note: Modeling reaction required for intercellular transport, gene unknown

484. oleate transport, cytoplasm-ER membrane
   oleate [cytoplasm] <-> oleate [endoplasmic reticulum membrane]
   Note: Modeling reaction required for intercellular transport, gene unknown

485. octadecenoate (n-C18:1) transport, cytoplasm-lipid particle
   oleate [cytoplasm] <-> oleate [lipid particle]
   Note: Modeling reaction required for intercellular transport, gene unknown

486. oleate transport, cell envelope-cytoplasm
   oleate [cell envelope] <-> oleate [cytoplasm]
   Note: Modeling reaction required for intercellular transport, gene unknown

487. fatty-acid--CoA ligase (behenate), ER membrane
   coenzyme A + ATP + behenate <-> docosanoyl-CoA + AMP + diphosphate  (endoplasmic reticulum membrane)
   Genes: YALI0E16016g
   Evidence: PMID 22345606
   Note: Reaction included due to orthology and bidirectional BLAST with S. cerevisiae gene, added by getModelFromHomology

488. docosanoyl-CoA transport, cytoplasm-ER membrane
   docosanoyl-CoA [cytoplasm] <-> docosanoyl-CoA [endoplasmic reticulum membrane]
   Note: Modeling reaction required for intercellular transport, gene unknown

489. fatty-acid--CoA ligase (behenate), lipid particle
   coenzyme A + ATP + behenate <-> diphosphate + AMP + docosanoyl-CoA  (lipid particle)
   Genes: YALI0E16016g
   Evidence: PMID 22345606
   Note: Reaction included due to orthology and bidirectional BLAST with S. cerevisiae gene, added by getModelFromHomology

490. docosanoyl-CoA transport, lipid particle-cytoplasm
   docosanoyl-CoA [lipid particle] <-> docosanoyl-CoA [cytoplasm]
   Note: Modeling reaction required for intercellular transport, gene unknown

491. docosanoyl-CoA transport, cell envelope-cytoplasm
   docosanoyl-CoA [cell envelope] <-> docosanoyl-CoA [cytoplasm]
   Note: Modeling reaction required for intercellular transport, gene unknown

492. 2-enoyl-CoA hydratase (3-hydroxydecanoyl-CoA), EC 1.1.1.n12, 4.2.1.119
   H2O + trans-dec-2-enoyl-CoA -> (R)-3-hydroxydecanoyl-CoA  (peroxisome)
   Genes: YALI0E15378g
   Evidence: PMID 12697341
   Note: Reaction included due to bidirectional BLAST with S. cerevisiae gene, added by getModelFromHomology

493. 3-hydroxyacyl-CoA dehydrogenase (3-oxodecanoyl-CoA), EC 1.1.1.n12, 4.2.1.119
   NAD + (R)-3-hydroxydecanoyl-CoA -> 3-oxodecanoyl-CoA + H+ + NADH  (peroxisome)
   Genes: YALI0E15378g
   Evidence: PMID 12697341
   Note: Reaction included due to bidirectional BLAST with S. cerevisiae gene, added by getModelFromHomology

494. 2-enoyl-CoA hydratase (3-hydroxydodecanoyl-CoA), EC 1.1.1.n12, 4.2.1.119
   H2O + trans-dodec-2-enoyl-CoA -> (R)-3-hydroxylauroyl-CoA  (peroxisome)
   Genes: YALI0E15378g
   Evidence: PMID 12697341
   Note: Reaction included due to bidirectional BLAST with S. cerevisiae gene, added by getModelFromHomology

495. 3-hydroxyacyl-CoA dehydrogenase (3-oxododecanoyl-CoA), EC 1.1.1.n12, 4.2.1.119
   NAD + (R)-3-hydroxylauroyl-CoA -> 3-oxolauroyl-CoA + H+ + NADH  (peroxisome)
   Genes: YALI0E15378g
   Evidence: PMID 12697341
   Note: Reaction included due to bidirectional BLAST with S. cerevisiae gene, added by getModelFromHomology

496. 2-enoyl-CoA hydratase (3-hydroxytetradecanoyl-CoA), EC 1.1.1.n12, 4.2.1.119
   H2O + trans-tetradec-2-enoyl-CoA -> (S)-3-hydroxytetradecanoyl-CoA  (peroxisome)
   Genes: YALI0E15378g
   Evidence: PMID 12697341
   Note: Reaction included due to bidirectional BLAST with S. cerevisiae gene, added by getModelFromHomology

497. 3-hydroxyacyl-CoA dehydrogenase (3-oxotetradecanoyl-CoA), EC 1.1.1.n12, 4.2.1.119
   NAD + (S)-3-hydroxytetradecanoyl-CoA -> 3-oxotetradecanoyl-CoA + H+ + NADH  (peroxisome)
   Genes: YALI0E15378g
   KEGG R04739
   Note: Reaction included due to bidirectional BLAST with S. cerevisiae gene, added by getModelFromHomology

498. 2-enoyl-CoA hydratase (3-hydroxyhexadecanoyl-CoA), EC 1.1.1.n12, 4.2.1.119
   H2O + hexadec-2-enoyl-CoA -> (S)-3-hydroxypalmitoyl-CoA  (peroxisome)
   Genes: YALI0E15378g
   Evidence: PMID 12697341
   Note: Reaction included due to bidirectional BLAST with S. cerevisiae gene, added by getModelFromHomology

499. 3-hydroxyacyl-CoA dehydrogenase (3-oxohexadecanoyl-CoA), EC 1.1.1.n12, 4.2.1.119
   NAD + (S)-3-hydroxypalmitoyl-CoA -> 3-oxopalmitoyl-CoA + H+ + NADH  (peroxisome)
   Genes: YALI0E15378g
   Evidence: PMID 12697341
   Note: Reaction included due to bidirectional BLAST with S. cerevisiae gene, added by getModelFromHomology

500. 2-enoyl-CoA hydratase (3-hydroxyoctadecanoyl-CoA), EC 1.1.1.n12, 4.2.1.119
   H2O + trans-octadec-2-enoyl-CoA -> 3-hydroxyoctadecanoyl-CoA  (peroxisome)
   Genes: YALI0E15378g
   Evidence: PMID 12697341
   Note: Reaction included due to bidirectional BLAST with S. cerevisiae gene, added by getModelFromHomology

501. 3-hydroxyacyl-CoA dehydrogenase (3-oxooctadecanoyl-CoA), EC 1.1.1.n12, 4.2.1.119
   NAD + 3-hydroxyoctadecanoyl-CoA -> 3-oxooctadecanoyl-CoA + H+ + NADH  (peroxisome)
   Genes: YALI0E15378g
   Evidence: PMID 12697341
   Note: Reaction included due to bidirectional BLAST with S. cerevisiae gene, added by getModelFromHomology

502. 2-enoyl-CoA hydratase (3-hydroxyhexacosanoyl-CoA), EC 1.1.1.n12, 4.2.1.119
   H2O + trans-hexacos-2-enoyl-CoA -> (S)-3-hydroxyhexacosanoyl-CoA  (peroxisome)
   Genes: YALI0E15378g
   Evidence: PMID 12697341
   Note: Reaction included due to bidirectional BLAST with S. cerevisiae gene, added by getModelFromHomology

503. 3-hydroxyacyl-CoA dehydrogenase (3-oxohexacosanoyl-CoA), EC 1.1.1.n12, 4.2.1.119
   NAD + (S)-3-hydroxyhexacosanoyl-CoA -> 3-oxohexacosanoyl-CoA + H+ + NADH  (peroxisome)
   Genes: YALI0E15378g
   Evidence: PMID 12697341
   Note: Reaction included due to bidirectional BLAST with S. cerevisiae gene, added by getModelFromHomology

504. 2-enoyl-CoA hydratase (3-hydroxybutanoyl-CoA), EC 1.1.1.n12, 4.2.1.119
   H2O + trans-but-2-enoyl-CoA -> (R)-3-hydroxybutanoyl-CoA  (peroxisome)
   Genes: YALI0E15378g
   Evidence: PMID 12697341
   Note: Reaction included due to bidirectional BLAST with S. cerevisiae gene, added by getModelFromHomology

505. 3-hydroxyacyl-CoA dehydrogenase (3-oxobutanoyl-CoA), EC 1.1.1.n12, 4.2.1.119
   NAD + (R)-3-hydroxybutanoyl-CoA -> H+ + acetoacetyl-CoA + NADH  (peroxisome)
   Genes: YALI0E15378g
   Evidence: PMID 12697341
   Note: Reaction included due to bidirectional BLAST with S. cerevisiae gene, added by getModelFromHomology